One subsystem of SRR9219986.asm1 (Gibbons-Lab/2021_microbiome_course_data), a genome-scale metabolic model of an organism or community that the file does not name: 210 reactions and 248 genes (part 1 of 2).
The model file names no subsystems; reactions are grouped by the subsystem or pathway that their identifiers have in BiGG, VMH, KEGG or MetaCyc, so a group may be only a fragment of its pathway.

1. S-Propane-1,2-diol facilitated transport
   (S)-Propane-1,2-diol [extracellular space] ⇌ (S)-Propane-1,2-diol [cytosol]
   Genes: k141_77_59
   MetaNetX MNXR94684

2. Lacaldehyde reductase (S-propane-1,2-diol forming), EC 1.1.1.77
   H+ + L-Lactaldehyde + NADH ⇌ (S)-Propane-1,2-diol + NAD+  (cytosol)
   Genes: k141_161_66 or k141_68_54
   Rhea 15933, 15934; KEGG R02258; MetaNetX MNXR95714

3. 1,3-propanediol dehydrogenase
   3-Hydroxypropanal + H+ + NADPH ⇌ 1,3-Propanediol + NADP+  (cytosol)
   Genes: k141_33_56

4. 2-dehydro-D-gluconate reductase (NADH)
   2-Dehydro-D-gluconate + H+ + NADH → D-Gluconate + NAD+  (cytosol)
   Genes: k141_143_17
   Rhea 27910, 27911; MetaNetX MNXR94783

5. 5-keto-D-gluconate 5-reductase
   D-Gluconate + NAD+ ⇌ 5-Dehydro-D-gluconate + H+ + NADH  (cytosol)
   Genes: k141_161_25 or k141_55_133

6. 5-dehydro-D-gluconate reductase, EC 1.1.1.69
   5-Dehydro-D-gluconate + H+ + NADPH → D-Gluconate + NADP+  (cytosol)
   Genes: k141_55_133
   Rhea 23936, 23937; KEGG R01740; MetaNetX MNXR95065

7. Gluconokinase, EC 2.7.1.12
   ATP + D-Gluconate → 6-Phospho-D-gluconate + ADP + H+  (cytosol)
   Genes: k141_147_100 or k141_25_9 or k141_55_135
   Rhea 19433, 19434; KEGG R01737; MetaNetX MNXR100390

8. Phosphogluconate phosphatase
   6-Phospho-D-gluconate + H2O → D-Gluconate + Phosphate  (cytosol)
   Genes: k141_29_32 or k141_37_6

9. L-idonate 5-dehydrogenase, EC 1.1.1.264, 1.1.1.366
   5-Dehydro-D-gluconate + H+ + NADH ⇌ L-Idonate + NAD+  (cytosol)
   Genes: k141_55_134
   Rhea 21172, 21173; KEGG R05683; MetaNetX MNXR100801

10. L-indonate 5-dehydrogenase (NADP), EC 1.1.1.264
   5-Dehydro-D-gluconate + H+ + NADPH → L-Idonate + NADP+  (cytosol)
   Genes: k141_55_134
   Rhea 21176, 21177; KEGG R05684; MetaNetX MNXR100802

11. 2-dehydro-D-gluconate reductase (NADPH), EC 1.1.1.215
   2-Dehydro-D-gluconate + H+ + NADPH → D-Gluconate + NADP+  (cytosol)
   Genes: k141_143_17
   Rhea 16653, 16654; KEGG R01739; MetaNetX MNXR94784

12. 2hh24dd hydratase
   2-Hydroxyhepta-2-4-dienedioate + H2O → 2,4-Dihydroxyhept-2-enedioate  (cytosol)
   Genes: k141_68_48
   MetaNetX MNXR137939

13. 2,4-dihydroxyhept-2-ene-1,7-dioic acid aldolase, EC 4.1.2.52
   2,4-Dihydroxyhept-2-enedioate → Pyruvate + Succinic semialdehyde  (cytosol)
   Genes: k141_251_4
   KEGG R01647; MetaNetX MNXR138233

14. 2-dehydro-3-deoxy-6-phosphogalactonate aldolase, EC 4.1.2.21, 4.1.2.55
   2-Dehydro-3-deoxy-D-galactonate 6-phosphate ⇌ Glyceraldehyde 3-phosphate + Pyruvate  (cytosol)
   Genes: k141_133_8
   Rhea 24464, 24465; KEGG R01064; MetaNetX MNXR97220

15. Glyceraldehyde-3-phosphate phosphatase
   Glyceraldehyde 3-phosphate + H2O → D-Glyceraldehyde + Phosphate  (cytosol)
   Genes: k141_172_113

16. Alcohol dehydrogenase (glycerol), EC 1.1.1.21, 1.1.1.72
   D-Glyceraldehyde + H+ + NADH ⇌ Glycerol + NAD+  (cytosol)
   Genes: k141_143_56 or k141_143_58 or k141_154_1 or k141_210_42 or k141_33_56 or k141_36_69 or k141_68_54 or k141_6_30
   Rhea 30027, 30028; KEGG R01036; MetaNetX MNXR95709

17. Glycerol dehydrogenase, EC 1.1.1.6
   Glycerol + NAD+ → Dihydroxyacetone + H+ + NADH  (cytosol)
   Genes: k141_59_159 or k141_77_84
   Rhea 13769, 13770; KEGG R01034; MetaNetX MNXR100326

18. Dihydroxyacetone phosphotransferase, EC 2.7.1.121
   Dihydroxyacetone + Phosphoenolpyruvate → Dihydroxyacetone phosphate + Pyruvate  (cytosol)
   Genes: (k141_105_17 and k141_105_18) or (k141_105_17 and k141_105_18 and k141_58_88) or (k141_105_16 and k141_105_17 and k141_105_18 and k141_58_88 and k141_58_89)
   Rhea 18381, 18382; KEGG R01012; MetaNetX MNXR97364

19. Alkaline phosphatase, EC 3.1.3.1, 3.1.3.2
   Dihydroxyacetone phosphate + H2O → Dihydroxyacetone + Phosphate  (cytosol)
   Genes: k141_37_6 or k141_79_17
   Rhea 51728, 51729; KEGG R01010; MetaNetX MNXR95764

20. L-fuculose 1-phosphate aldolase, EC 4.1.2.17
   L-Fuculose 1-phosphate ⇌ Dihydroxyacetone phosphate + L-Lactaldehyde  (cytosol)
   Genes: k141_161_65 or k141_55_61
   Rhea 12933, 12934; KEGG R02262; MetaNetX MNXR99470

21. Glycerol-3-phosphate dehydrogenase (NADP), EC 1.1.1.94
   Glycerol 3-phosphate + NADP+ ⇌ Dihydroxyacetone phosphate + H+ + NADPH  (cytosol)
   Genes: k141_143_77
   Rhea 11096, 11097; KEGG R00844; MetaNetX MNXR99877

22. Rhamnulose-1-phosphate aldolase, EC 4.1.2.19
   L-Rhamnulose 1-phosphate ⇌ Dihydroxyacetone phosphate + L-Lactaldehyde  (cytosol)
   Genes: k141_77_34 or k141_77_36
   Rhea 19689, 19690; KEGG R02263; MetaNetX MNXR104043

23. Tagatose-bisphosphate aldolase, EC 4.1.2.40
   D-Tagatose 1,6-biphosphate ⇌ Dihydroxyacetone phosphate + Glyceraldehyde 3-phosphate  (cytosol)
   Genes: k141_165_69 or (k141_165_62 and k141_165_69) or (k141_165_62 and k141_6_22) or (k141_31_35 and k141_31_36) or (k141_31_36 and k141_6_22)
   Rhea 22948, 22949; KEGG R01069; MetaNetX MNXR104798

24. Lactaldehyde dehydrogenase, EC 1.2.1.22
   H2O + L-Lactaldehyde + NAD+ → 2 H+ + L-Lactate + NADH  (cytosol)
   Genes: k141_143_56 or k141_27_56 or k141_36_12 or k141_58_58 or k141_68_7
   Rhea 14277, 14278; KEGG R01446; MetaNetX MNXR101018

25. Lacaldehyde reductase (S-propane-1,2-diol forming)
   H+ + L-Lactaldehyde + NADPH → (S)-Propane-1,2-diol + NADP+  (cytosol)
   Genes: k141_68_24

26. Methylisocitrate lyase, EC 4.1.3.30
   Methylisocitrate ⇌ Pyruvate + Succinate  (cytosol)
   Genes: k141_175_39 or k141_68_30
   Rhea 16809, 16810; KEGG R00409; MetaNetX MNXR101415

27. 3-oxoacid CoA-transferase (Succinyl-CoA: 3-methylbutanoate)
   3-Methylbutanoic acid + Succinyl-CoA ⇌ Isovaleryl-CoA + Succinate  (cytosol)
   Genes: k141_57_44
   MetaNetX MNXR102149

28. 3-Methylbutanoyl-CoA:(acceptor) 2,3-oxidoreductase, EC 1.3.8.4, 1.3.8.7, 1.3.99.10
   FAD + Isovaleryl-CoA ⇌ 3-Methylbut-2-enoyl-CoA + FADH2  (cytosol)
   Genes: k141_119_155
   Rhea 12276, 12277; KEGG R04095; MetaNetX MNXR95318

29. Propanoyl-CoA: succinate CoA-transferase, EC 2.8.3.1
   Propanoyl-CoA + Succinate → Propionate (n-C3:0) + Succinyl-CoA  (cytosol)
   Genes: k141_57_44
   MetaNetX MNXR103103

30. Acetate-CoA ligase (ADP-forming), EC 6.2.1.13
   ATP + CoA + Propionate (n-C3:0) → ADP + Phosphate + Propanoyl-CoA  (cytosol)
   Genes: k141_140_55 or k141_68_33
   MetaNetX MNXR95221

31. 2-methylcitrate synthase, EC 2.3.3.5
   H2O + Oxaloacetate + Propanoyl-CoA → 2-Methylcitrate + CoA + H+  (cytosol)
   Genes: k141_68_31
   Rhea 23780, 23781; KEGG R00931; MetaNetX MNXR101417

32. 2-methylcitrate dehydratase, EC 4.2.1.79
   2-Methylcitrate → Cis-2-Methylaconitate + H2O  (cytosol)
   Genes: k141_68_32
   Rhea 17725, 17726; KEGG R04424; MetaNetX MNXR101413

33. 2-methylisocitrate dehydratase, EC 4.2.1.99
   Cis-2-Methylaconitate + H2O ⇌ Methylisocitrate  (cytosol)
   Genes: k141_119_233 or k141_189_1 or k141_27_27
   Rhea 17941, 17942; KEGG R04425; MetaNetX MNXR101580

34. Propanoyl-CoA:NADP+ 2-oxidoreductase, EC 1.3.1.-, 1.3.1.84
   NADP+ + Propanoyl-CoA ⇌ H+ + NADPH + Propenoyl-CoA  (cytosol)
   Genes: k141_6_30
   Rhea 26454, 26455; KEGG R00919; MetaNetX MNXR102415

35. Phosphate acetyltransferase, EC 2.3.1.222, 2.3.1.8
   Phosphate + Propanoyl-CoA → CoA + Propanoyl phosphate  (cytosol)
   Genes: k141_127_16 or k141_23_50 or k141_58_50
   Rhea 28046, 28047; KEGG R00921; MetaNetX MNXR102416

36. Propionate kinase, EC 2.7.2.15
   ADP + Propanoyl phosphate ⇌ ATP + Propionate (n-C3:0)  (cytosol)
   Genes: k141_165_47 or k141_172_279 or k141_23_49
   MetaNetX MNXR95897

37. Methylmalonyl-CoA mutase
   Succinyl-CoA → (S)-Methylmalonyl-CoA  (cytosol)
   Genes: k141_57_47
   MetaNetX MNXR101660

38. Methylmalonyl-CoA decarboxylase, EC 4.1.1.41, 4.1.1.9
   H+ + (S)-Methylmalonyl-CoA → CO2 + Propanoyl-CoA  (cytosol)
   Genes: k141_57_45
   Rhea 21396, 21397; KEGG R00923; MetaNetX MNXR101656

39. Methylmalonyl-CoA epimerase, EC 5.1.99.1
   (R)-Methylmalonyl-CoA ⇌ (S)-Methylmalonyl-CoA  (cytosol)
   Rhea 20553, 20554; KEGG R02765; MetaNetX MNXR101657

40. Methylmalonyl-CoA mutase, EC 5.4.99.2
   Succinyl-CoA → (R)-Methylmalonyl-CoA  (cytosol)
   Genes: k141_57_47
   Rhea 22888, 22889; KEGG R00833; MetaNetX MNXR101661

41. Glycerol kinase, EC 2.7.1.30
   ATP + Glycerol → ADP + Glycerol 3-phosphate + H+  (cytosol)
   Genes: k141_161_62 or k141_25_9 or k141_77_58
   Rhea 21644, 21645; KEGG R00847; MetaNetX MNXR100348

42. Glycerol-3-phosphatase, EC 3.1.3.2, 3.1.3.21
   Glycerol 3-phosphate + H2O → Glycerol + Phosphate  (cytosol)
   Genes: k141_230_51 or k141_23_46 or k141_59_103
   KEGG R00841; MetaNetX MNXR99894

43. 3-hydroxycinnamate hydroxylase, EC 1.14.13.127
   3-hydroxycinnamic acid + H+ + NADH + O2 → 2,3-dihydroxicinnamic acid + H2O + NAD+  (cytosol)
   Genes: k141_68_45
   Rhea 27846, 27847; KEGG R06787; MetaNetX MNXR94893

44. 2,3-dihydroxycinnamate 1,2-dioxygenase, EC 1.13.11.16
   2,3-dihydroxicinnamic acid + O2 → H+ + 2-hydroxy-6-ketononatrienedioate  (cytosol)
   Genes: k141_68_46
   KEGG R06788; MetaNetX MNXR97379

45. 2-hydroxy-6-ketononotrienedioate hydrolase, EC 3.7.1.14
   H2O + 2-hydroxy-6-ketononatrienedioate → Fumarate + H+ + 2-Oxopent-4-enoate  (cytosol)
   Genes: k141_68_47
   MetaNetX MNXR138519

46. 2-oxopent-4-enoate hydratase, EC 4.2.1.80
   H2O + 2-Oxopent-4-enoate → 4-Hydroxy-2-oxopentanoate  (cytosol)
   Genes: k141_68_48
   Rhea 22580, 22581; MetaNetX MNXR126136

47. 4-hydroxy-2-oxopentanoate aldolase, EC 4.1.2.n4, 4.1.3.39
   4-Hydroxy-2-oxopentanoate → Acetaldehyde + Pyruvate  (cytosol)
   Genes: k141_68_50
   KEGG R00750; MetaNetX MNXR100679

48. Aldehyde dehydrogenase (acetaldehyde, NAD), EC 1.2.1.3, 1.2.1.5
   Acetaldehyde + H2O + NAD+ → Acetate + 2 H+ + NADH  (cytosol)
   Genes: k141_143_56 or k141_172_132 or k141_27_56 or k141_58_58 or k141_68_7 or k141_75_25
   Rhea 25294, 25295; KEGG R00710; MetaNetX MNXR95749

49. Aldehyde dehydrogenase (acetaldehyde, NADP), EC 1.2.1.-, 1.2.1.4, 1.2.1.5
   Acetaldehyde + H2O + NADP+ → Acetate + 2 H+ + NADPH  (cytosol)
   Genes: k141_143_56 or k141_172_132 or k141_33_56 or k141_33_62 or k141_55_136 or k141_56_10 or k141_58_58 or k141_68_7
   Rhea 25298, 25299; KEGG R00711; MetaNetX MNXR95750

50. 3-(3-hydroxy-phenyl)propionate hydroxylase, EC 1.14.13.127
   3-(3-hydroxy-phenyl)propionate + H+ + NADH + O2 → 3-(2,3-Dihydroxyphenyl)propanoate + H2O + NAD+  (cytosol)
   Genes: k141_68_45
   Rhea 24785, 24786; KEGG R06786; MetaNetX MNXR94903

51. 2,3-dihydroxypheylpropionate 1,2-dioxygenase, EC 1.13.11.16
   3-(2,3-Dihydroxyphenyl)propanoate + O2 → H+ + 2-Hydroxy-6-oxonona-2,4-diene-1,9-dioate  (cytosol)
   Genes: k141_68_46
   Rhea 23840, 23841; KEGG R04376; MetaNetX MNXR100695

52. 2-hydroxy-6-ketonona-2,4-dienedioic acid hydrolase, EC 3.7.1.14
   H2O + 2-Hydroxy-6-oxonona-2,4-diene-1,9-dioate → H+ + 2-Oxopent-4-enoate + Succinate  (cytosol)
   Genes: k141_68_47
   MetaNetX MNXR138518

53. Alpha-amylase
   1,4-alpha-D-glucan → Maltohexaose  (cytosol)
   Genes: k141_172_305
   MetaNetX MNXR95153

54. Amylomaltase (maltohexaose), EC 2.4.1.25
   Maltose + Maltohexaose → D-Glucose + Maltoheptaose  (cytosol)
   Genes: k141_147_76
   MetaNetX MNXR95803

55. Xylose isomerase, EC 5.3.1.5
   D-Glucose ⇌ D-Fructose  (cytosol)
   Genes: k141_143_30
   Rhea 28546, 28547; KEGG R00307; MetaNetX MNXR105254

56. Hexokinase (D-fructose:ATP), EC 2.7.1.1, 2.7.1.4
   ATP + D-Fructose → ADP + D-Fructose 6-phosphate + H+  (cytosol)
   Genes: k141_133_76 or k141_156_14 or k141_25_8 or k141_79_28
   KEGG R00867; MetaNetX MNXR100614

57. Allulose 6-phosphate epimerase, EC 5.1.3.-
   Allulose 6-phosphate ⇌ D-Fructose 6-phosphate  (cytosol)
   Genes: k141_140_37
   KEGG R09031; MetaNetX MNXR95774

58. D-fructose 6-phosphate phosphatase
   D-Fructose 6-phosphate + H2O → D-Fructose + Phosphate  (cytosol)
   Genes: k141_133_4 or k141_218_64 or k141_230_51 or k141_23_46 or k141_37_6
   MetaNetX MNXR99077

59. Mannitol-1-phosphate 5-dehydrogenase, EC 1.1.1.17
   D-Mannitol 1-phosphate + NAD+ ⇌ D-Fructose 6-phosphate + H+ + NADH  (cytosol)
   Genes: k141_143_66
   Rhea 19661, 19662; KEGG R02703; MetaNetX MNXR101311

60. Mannose-6-phosphate isomerase, EC 5.3.1.8
   D-Mannose 6-phosphate ⇌ D-Fructose 6-phosphate  (cytosol)
   Genes: k141_151_7 or k141_160_20
   KEGG R01819; MetaNetX MNXR101382

61. Sorbitol-6-phosphate dehydrogenase, EC 1.1.1.140
   NAD+ + D-Sorbitol 6-phosphate ⇌ D-Fructose 6-phosphate + H+ + NADH  (cytosol)
   Genes: k141_37_16
   Rhea 19837, 19838; KEGG R05607; MetaNetX MNXR104285

62. Maltodextrin glucosidase (maltoheptaose), EC 3.2.1.20
   H2O + Maltoheptaose → D-Glucose + Maltohexaose  (cytosol)
   Genes: k141_55_108 or k141_79_36
   MetaNetX MNXR101623

63. Maltodextrin glucosidase (maltohexaose), EC 3.2.1.20
   H2O + Maltohexaose → D-Glucose + Maltopentaose  (cytosol)
   Genes: k141_55_108 or k141_79_36
   MetaNetX MNXR101622

64. Amylomaltase (maltopentaose), EC 2.4.1.25
   Maltose + Maltopentaose → D-Glucose + Maltohexaose  (cytosol)
   Genes: k141_147_76
   MetaNetX MNXR95802

65. Maltodextrin phosphorylase (maltohexaose), EC 2.4.1.1
   Maltohexaose + Phosphate ⇌ D-Glucose 1-phosphate + Maltopentaose  (cytosol)
   Genes: k141_147_77
   Rhea 29683, 29684; MetaNetX MNXR101633

66. Maltodextrin phosphorylase (maltopentaose), EC 2.4.1.1
   Maltopentaose + Phosphate ⇌ D-Glucose 1-phosphate + Maltotetraose  (cytosol)
   Genes: k141_147_77
   Rhea 29647, 29648; MetaNetX MNXR101632

67. Maltodextrin phosphorylase (maltoheptaose), EC 2.4.1.1
   Maltoheptaose + Phosphate ⇌ D-Glucose 1-phosphate + Maltohexaose  (cytosol)
   Genes: k141_147_77
   MetaNetX MNXR101634

68. Phosphoglucomutase, EC 5.4.2.2, 5.4.2.5, 5.4.2.8
   D-Glucose 1-phosphate ⇌ D-Glucose 6-phosphate  (cytosol)
   Genes: k141_143_81 or k141_160_19 or k141_165_102 or k141_27_73 or k141_29_32 or k141_37_6 or k141_59_90
   KEGG R08639; MetaNetX MNXR102548

69. Alpha,alpha-trehalose-phosphate synthase (UDP-forming), EC 2.4.1.15
   D-Glucose 6-phosphate + UDPglucose → H+ + Alpha,alpha'-Trehalose 6-phosphate + UDP  (cytosol)
   Genes: k141_172_278
   Rhea 18889, 18890; KEGG R00836, R06043; MetaNetX MNXR143415

70. Trehalose-6-phosphate hydrolase, EC 3.2.1.122, 3.2.1.93
   H2O + Alpha,alpha'-Trehalose 6-phosphate → D-Glucose 6-phosphate + D-Glucose  (cytosol)
   Genes: k141_55_108
   Rhea 23008, 23009; KEGG R00837, R06113; MetaNetX MNXR104925

71. Trehalose-phosphatase, EC 3.1.3.12
   H2O + Alpha,alpha'-Trehalose 6-phosphate → Phosphate + Trehalose  (cytosol)
   Genes: k141_165_47 or k141_172_278 or k141_172_279 or k141_27_72
   Rhea 23420, 23421; KEGG R02778, R06228; MetaNetX MNXR104926

72. Maltose trehalose isomerase, EC 5.4.99.16
   Trehalose ⇌ Maltose  (cytosol)
   Genes: k141_143_36 or k141_55_108
   Rhea 15145, 15146; KEGG R01557, R06218; MetaNetX MNXR101757

73. Amylomaltase (maltotriose), EC 2.4.1.25
   Maltose + Maltotriose → D-Glucose + Maltotetraose  (cytosol)
   Genes: k141_147_76
   MetaNetX MNXR95800

74. Amylomaltase (maltotetraose), EC 2.4.1.25
   Maltose + Maltotetraose → D-Glucose + Maltopentaose  (cytosol)
   Genes: k141_147_76
   MetaNetX MNXR95801

75. Maltodextrin glucosidase (maltopentaose), EC 3.2.1.20, 3.2.1.74
   H2O + Maltopentaose → D-Glucose + Maltotetraose  (cytosol)
   Genes: k141_55_108 or k141_79_36
   MetaNetX MNXR101621

76. Maltodextrin glucosidase (maltotetraose)
   H2O + Maltotetraose → D-Glucose + Maltotriose  (cytosol)
   Genes: k141_55_108 or k141_79_36
   MetaNetX MNXR101620

77. Maltodextrin glucosidase (maltotriose), EC 3.2.1.20
   H2O + Maltotriose → D-Glucose + Maltose  (cytosol)
   Genes: k141_55_108 or k141_77_7 or k141_79_36
   MetaNetX MNXR101619

78. Alpha,alpha-trehalase, EC 3.2.1.28
   H2O + Trehalose → 2 D-Glucose  (cytosol)
   Genes: k141_105_15 or k141_156_21
   Rhea 20868, 20869; KEGG R00010, R06103; MetaNetX MNXR95163

79. TREP
   Phosphate + Trehalose → D-Glucose 1-phosphate + D-Glucose  (cytosol)
   Genes: k141_27_72

80. UDPglucose--hexose-1-phosphate uridylyltransferase, EC 2.7.7.12
   Alpha-D-Galactose 1-phosphate + UDPglucose ⇌ D-Glucose 1-phosphate + UDPgalactose  (cytosol)
   Genes: k141_59_11
   Rhea 13989, 13990; KEGG R00955; MetaNetX MNXR143436

81. UDPglucose 4-epimerase, EC 5.1.3.2
   UDPglucose ⇌ UDPgalactose  (cytosol)
   Genes: k141_143_87 or k141_218_24 or k141_59_10
   Rhea 22168, 22169; KEGG R00291; MetaNetX MNXR143428

82. Alpha-amylase (periplasm)
   1,4-alpha-D-glucan → Maltohexaose  (periplasm)
   Genes: k141_143_36
   MetaNetX MNXR95153

83. Arbutin 6-phosphate glucohydrolase, EC 3.2.1.86
   Arbutin 6-phosphate + H2O → D-Glucose 6-phosphate + Hydroquinone  (cytosol)
   Genes: k141_172_120 or k141_244_9 or k141_37_27 or k141_57_60 or (k141_172_120 and k141_57_60)
   MetaNetX MNXR95165

84. N-acetylmuramate 6-phosphate hydrolase, EC 4.2.1.126
   N-acetylmuramate 6-phosphate + H2O → N-Acetyl-D-glucosamine 6-phosphate + D-Lactate  (cytosol)
   Genes: k141_58_77
   Rhea 26410, 26411; KEGG R08555; MetaNetX MNXR95273

85. N-acetylglucosamine-6-phosphate deacetylase, EC 3.5.1.25
   N-Acetyl-D-glucosamine 6-phosphate + H2O → Acetate + D-Glucosamine 6-phosphate  (cytosol)
   Genes: k141_165_67 or k141_59_101
   Rhea 22936, 22937; KEGG R02059; MetaNetX MNXR95528

86. Glucosamine-6-phosphate deaminase, EC 3.5.99.6
   D-Glucosamine 6-phosphate + H2O → D-Fructose 6-phosphate + Ammonium  (cytosol)
   Genes: k141_165_73 or k141_59_100
   KEGG R00765; MetaNetX MNXR99905

87. N-acetylmannosamine 6-phosphate epimerase, EC 5.1.3.9
   N-Acetyl-D-mannosamine 6-phosphate ⇌ N-Acetyl-D-glucosamine 6-phosphate  (cytosol)
   Genes: k141_165_143
   Rhea 25257, 25258; KEGG R02087; MetaNetX MNXR95804

88. N-Acetylneuraminate lyase, EC 4.1.3.3
   N-Acetylneuraminate → N-Acetyl-D-mannosamine + Pyruvate  (cytosol)
   Genes: k141_165_145
   Rhea 23296, 23297; KEGG R01811; MetaNetX MNXR95296

89. N-acetyl-D-mannosamine kinase, EC 2.7.1.60
   N-Acetyl-D-mannosamine + ATP → N-Acetyl-D-mannosamine 6-phosphate + ADP + H+  (cytosol)
   Genes: k141_165_142
   Rhea 25253, 25254; KEGG R02705; MetaNetX MNXR95805

90. Adenosine hydrolase, EC 3.2.2.1, 3.2.2.7, 3.2.2.8
   Adenosine + H2O → Adenine + D-Ribose  (cytosol)
   Genes: k141_119_146 or k141_251_92 or k141_59_116
   Rhea 18669, 18670; KEGG R01245; MetaNetX MNXR95459

91. Ribokinase, EC 2.7.1.15
   ATP + D-Ribose → ADP + H+ + Alpha-D-Ribose 5-phosphate  (cytosol)
   Genes: k141_148_23 or k141_25_8 or k141_77_12 or k141_78_6
   MetaNetX MNXR103431

92. Phosphopentomutase, EC 5.4.2.2, 5.4.2.7
   Alpha-D-Ribose 1-phosphate ⇌ Alpha-D-Ribose 5-phosphate  (cytosol)
   Genes: k141_119_95 or k141_147_38 or k141_160_19 or k141_165_102
   MetaNetX MNXR103115

93. Ribose 5-phosphate phosphatase
   H2O + Alpha-D-Ribose 5-phosphate → Phosphate + D-Ribose  (cytosol)
   Genes: k141_133_4 or k141_230_51 or k141_23_46 or k141_37_6 or k141_59_103
   MetaNetX MNXR103410

94. Alcohol dehydrogenase (butanol), EC 1.1.1.-
   Butanol + NAD+ ⇌ Butanal + H+ + NADH  (cytosol)
   Genes: k141_143_58 or k141_154_1
   Rhea 33199, 33200; KEGG R03544; MetaNetX MNXR95728

95. Aldehyde dehydrogenase (butanal, NAD)
   Butanal + H2O + NAD+ → Butyrate (n-C4:0) + 2 H+ + NADH  (cytosol)
   Genes: k141_68_7
   MetaNetX MNXR95755

96. Acetyl-CoA:butyrate-CoA transferase, EC 2.8.3.8
   Acetyl-CoA + Butyrate (n-C4:0) → Acetate + Butanoyl-CoA  (cytosol)
   Genes: k141_251_33 and k141_251_34
   MetaNetX MNXR96217

97. Aldehyde dehydrogenase (phenylacetaldehyde, NAD), EC 1.2.1.39, 1.2.1.5
   H2O + NAD+ + Phenylacetaldehyde ⇌ 2 H+ + NADH + Phenylacetic acid  (cytosol)
   Genes: k141_143_56 or k141_27_56 or k141_36_36 or k141_58_58 or k141_68_7
   Rhea 21392, 21393; KEGG R02536; MetaNetX MNXR95743

98. Aldehyde dehydrogenase (propanal, NADP)
   H2O + NADP+ + Propanal → 2 H+ + NADPH + Propionate (n-C3:0)  (cytosol)
   Genes: k141_143_56 or k141_33_56 or k141_55_136
   MetaNetX MNXR95754

99. Allose kinase, EC 2.7.1.55
   D-Allose + ATP → ADP + D-Allose 6-phosphate + H+  (cytosol)
   Genes: k141_140_38
   KEGG R03576; MetaNetX MNXR95765

100. Allose 6-phosphate isomerase, EC 5.3.1.6
   D-Allose 6-phosphate ⇌ Allulose 6-phosphate  (cytosol)
   Genes: k141_140_32
   Rhea 28430, 28431; KEGG R09030; MetaNetX MNXR95766

101. Allantoate amidohydrolase, EC 3.5.3.9
   Allantoate + 2 H2O + 2 H+ → CO2 + 2 Ammonium + (-)-Ureidoglycolate  (cytosol)
   Genes: k141_56_25 or k141_56_26
   Rhea 32279, 32280; MetaNetX MNXR95768

102. Altronate hydrolase, EC 4.2.1.7
   D-Altronate → 2-Dehydro-3-deoxy-D-gluconate + H2O  (cytosol)
   Genes: k141_165_21
   Rhea 15957, 15958; KEGG R01540; MetaNetX MNXR138045

103. 2-dehydro-3-deoxygluconokinase, EC 2.7.1.178, 2.7.1.45
   2-Dehydro-3-deoxy-D-gluconate + ATP → 2-Dehydro-3-deoxy-D-gluconate 6-phosphate + ADP + H+  (cytosol)
   Genes: k141_156_14 or k141_31_31
   Rhea 14797, 14798; KEGG R01541; MetaNetX MNXR138209

104. L-fucose isomerase, EC 5.3.1.3
   D Arabinose ⇌ D-Ribulose  (cytosol)
   Genes: k141_161_63
   Rhea 13849, 13850; KEGG R01577; MetaNetX MNXR95909

105. L-arabinose isomerase, EC 5.3.1.4, 5.3.1.5
   L-Arabinose ⇌ L-Ribulose  (cytosol)
   Genes: k141_119_178
   MetaNetX MNXR95922

106. L-ribulokinase (L-ribulose), EC 2.7.1.16
   ATP + L-Ribulose → ADP + H+ + L-Ribulose 5-phosphate  (cytosol)
   Genes: k141_119_179 or k141_247_45
   Rhea 22072, 22073; KEGG R02439; MetaNetX MNXR103433

Subsystem: Alternate Carbon Metabolism